Cardiolipin Biosynthesis CL(18:0/18:4(6Z,9Z,12Z,15Z)/22:5(7Z,10Z,13Z,16Z,19Z)/20:3(11Z,14Z,17Z)) (SMP0212961)

Organism: Homo sapiens
Category: Metabolite Pathway / Metabolic

Reactions among these elements
1. Dihydroxyacetone phosphate + NADH => Glycerol 3-phosphate + NAD; enzyme: Glycerol-3-phosphate dehydrogenase [NAD(+)], cytoplasmic (GPD1)
2. LysoPA(18:0/0:0) + Stearidonoyl-CoA => Coenzyme A + PA(18:0/18:4(6Z,9Z,12Z,15Z)); enzyme: 1-Acyl-sn-glycerol-3-phosphate acyltransferase epsilon

Proteins
Glycerol-3-phosphate dehydrogenase [NAD(+)], cytoplasmic (GPD1, P21695); 1-Acyl-sn-glycerol-3-phosphate acyltransferase epsilon (AGPAT5, Q9NUQ2); Phosphatidate cytidylyltransferase 2 (CDS2, O95674); CDP-diacylglycerol--glycerol-3-phosphate 3-phosphatidyltransferase, mitochondrial (PGS1, Q32NB8); Phosphatidylglycerophosphatase and protein-tyrosine phosphatase 1 (PTPMT1, Q8WUK0); Cardiolipin synthase (CRLS1, Q9UJA2); Glycerol-3-phosphate acyltransferase

Genes in the diagram
GPAM

Metabolites
Coenzyme A; Cytidine monophosphate; Cytidine triphosphate; Dihydroxyacetone phosphate; Glycerol 3-phosphate; Heptadecanoyl-CoA; Hydrogen Ion; LysoPA(18:0/0:0); NAD; NADH; PA(18:0/18:4(6Z,9Z,12Z,15Z)); PG(16:0/16:0); Phosphate; Pyrophosphate; Stearidonoyl-CoA; Water

Description
Cardiolipin (CL) is an important component of the inner mitochondrial membrane where it constitutes about 20% of the total lipid composition. It is essential for the optimal function of numerous enzymes that are involved in mitochondrial energy metabolism (Wikipedia). Cardiolipin biosynthesis occurs mainly in the mitochondria, but there also exists an alternative synthesis route for CDP-diacylglycerol that takes place in the endoplasmic reticulum. This second route may supplement this pathway. All membrane-localized enzymes are coloured dark green in the image. First, dihydroxyacetone phosphate (or glycerone phosphate) from glycolysis is used by the cytosolic enzyme glycerol-3-phosphate dehydrogenase [NAD(+)] to synthesize sn-glycerol 3-phosphate. Second, the mitochondrial outer membrane enzyme glycerol-3-phosphate acyltransferase esterifies an acyl-group to the sn-1 position of sn-glycerol 3-phosphate to form 1-acyl-sn-glycerol 3-phosphate (lysophosphatidic acid or LPA). Third, the enzyme 1-acyl-sn-glycerol-3-phosphate acyltransferase converts LPA into phosphatidic acid (PA or 1,2-diacyl-sn-glycerol 3-phosphate) by esterifying an acyl-group to the sn-2 position of the glycerol backbone. PA is then transferred to the inner mitochondrial membrane to continue cardiolipin synthesis. Fourth, magnesium-dependent phosphatidate cytidylyltransferase catalyzes the conversion of PA into CDP-diacylglycerol. Fifth, CDP-diacylglycerol--glycerol-3-phosphate 3-phosphatidyltransferase synthesizes phosphatidylglycerophosphate (PGP). Sixth, phosphatidylglycerophosphatase and protein-tyrosine phosphatase dephosphorylates PGP to form phosphatidylglycerol (PG). Last, cardiolipin synthase catalyzes the synthesis of cardiolipin by transferring a phosphatidyl group from a second CDP-diacylglycerol to PG. It requires a divalent metal cation cofactor.

References
PMID 16678169, PMID 21173190, PMID 22409430, PMID 16460752, PMID 24549054, PMID 7772607, PMID 14702039, PMID 17974005